Reactions with no subsystem in Dokdonia donghaensis DSW-1 (part 1 of 2)
Subsystem of KBase model GCF_001653755.1, a genome-scale metabolic model of Dokdonia donghaensis DSW-1. It holds 195 reactions and 168 genes.

reaction | equation | compartment | EC | gene rule | PMID
rxn05250_c0: FACOAL160(ISO) | ATP + CoA + fa6 -> PPi + AMP + fa6coa | cytosol | 6.2.1.3 | I597_RS06115 and I597_RS10415 | -
rxn10219_c0: isohexadecanoyl-1-acylglycerol-3-phosphate O-acyltransferase | fa6coa + 1-isohexadecanoyl-sn-glycerol 3-phosphate -> CoA + H+ + 1,2-diisohexadecanoyl-sn-glycerol 3-phosphate | cytosol | 2.3.1.51 | I597_RS02735 | -
rxn10225_c0: isohexadecanoyl-phosphatidate cytidylyltransferase | CTP + 1,2-diisohexadecanoyl-sn-glycerol 3-phosphate <-> PPi + H+ + CDP-1,2-diisohexadecanoylglycerol | cytosol | 2.7.7.41 | I597_RS14265 | -
rxn10231_c0: isohexadecanoyl-CDPdiacylglycerol-serine O-phosphatidyltransferase | L-Serine + CDP-1,2-diisohexadecanoylglycerol -> CMP + 2 H+ + Diisohexadecanoylphosphatidylserine | cytosol | 2.7.8.8 | I597_RS07710 | -
rxn10237_c0: isohexadecanoyl-phosphatidylserine decarboxylase | 2 H+ + Diisohexadecanoylphosphatidylserine <-> CO2 + Diisohexadecanoylphosphatidylethanolamine | cytosol | 4.1.1.65 | I597_RS14260 | -
rxn10258_c0: isohexadecanoyl-Diacylglycerol kinase | ATP + 1,2-Diisohexadecanoyl-sn-glycerol <-> ADP + 1,2-diisohexadecanoyl-sn-glycerol 3-phosphate | cytosol | 2.7.1.107 | I597_RS12705 | -
rxn05456_c0: 14-methyl-pentadecanoyl-ACP:[acyl-carrier-protein] transferase | CoA + 2 H+ + 14-methyl-pentadecanoyl-ACP <-> fa6coa + ACP | cytosol | 2.3.1.0 | I597_RS01290 | -
rxn05457_c0: [Acyl-carrier-protein] acetyltransferase | CoA + Myristoyl-ACP <-> Myristoyl-CoA + ACP | cytosol | - | I597_RS01290 | -
rxn10212_c0: myristoyl-1-acylglycerol-3-phosphate O-acyltransferase | H+ + Myristoyl-CoA + 1-tetradecanoyl-sn-glycerol 3-phosphate -> CoA + 1,2-ditetradecanoyl-sn-glycerol 3-phosphate | cytosol | 2.3.1.51 | I597_RS02735 | -
rxn05459_c0: stearyl-ACP:[acyl-carrier-protein] transferase | CoA + H+ + Octodecanoyl-ACP <-> strcoa + ACP | cytosol | 2.3.1.3 | I597_RS01290 | -
rxn10213_c0: stearoyl-1-acylglycerol-3-phosphate O-acyltransferase | H+ + strcoa + 1-octadecanoyl-sn-glycerol 3-phosphate -> CoA + 1,2-dioctadecanoyl-sn-glycerol 3-phosphate | cytosol | 2.3.1.51 | I597_RS02735 | -
rxn05453_c0: 13-methyl-tetra-decanoyl-ACP:[acyl-carrier-protein] transferase | CoA + 2 H+ + 13-methyl-tetra-decanoyl-ACP <-> fa3coa + ACP | cytosol | 2.3.1.0 | I597_RS01290 | -
rxn10217_c0: isopentadecanoyl-1-acylglycerol-3-phosphate O-acyltransferase | fa3coa + 1-isopentadecanoyl-sn-glycerol 3-phosphate -> CoA + H+ + 1,2-diisopentadecanoyl-sn-glycerol 3-phosphate | cytosol | 2.3.1.51 | I597_RS02735 | -
rxn10256_c0: isopentadecanoyl-Diacylglycerol kinase | ATP + 1,2-Diisopentadecanoyl-sn-glycerol <-> ADP + 1,2-diisopentadecanoyl-sn-glycerol 3-phosphate | cytosol | 2.7.1.107 | I597_RS12705 | -
rxn10223_c0: isopentadecanoyl-phosphatidate cytidylyltransferase | CTP + 1,2-diisopentadecanoyl-sn-glycerol 3-phosphate <-> PPi + H+ + CDP-1,2-diisopentadecanoylglycerol | cytosol | 2.7.7.41 | I597_RS14265 | -
rxn10229_c0: isopentadecanoyl-CDPdiacylglycerol-serine O-phosphatidyltransferase | L-Serine + CDP-1,2-diisopentadecanoylglycerol -> CMP + 2 H+ + Diisopentadecanoylphosphatidylserine | cytosol | 2.7.8.8 | I597_RS07710 | -
rxn10235_c0: isopentadecanoyl-phosphatidylserine decarboxylase | 2 H+ + Diisopentadecanoylphosphatidylserine <-> CO2 + Diisopentadecanoylphosphatidylethanolamine | cytosol | 4.1.1.65 | I597_RS14260 | -
rxn05358_c0: 2-methylbutanoyl-CoA:[acyl-carrier-protein] transferase | 2-Methylbutyryl-CoA + ACP <-> CoA + H+ + 2-methylbutyryl-ACP | cytosol | 2.3.1.0 | I597_RS01290 | -
rxn05359_c0: 4-methyl-3-oxo-hexanoyl-ACP:malonyl-[acyl-carrier-protein] C-acyltransferase (decarboxylating) | Malonyl-acyl-carrierprotein- + 2-methylbutyryl-ACP -> CO2 + ACP + 4-methyl-3-oxo-hexanoyl-ACP | cytosol | 2.3.1.0 | I597_RS12415 and I597_RS00705 and I597_RS02860 and I597_RS05990 and I597_RS01950 | -
rxn05408_c0: 2-methylpropionyl-CoA:[acyl-carrier-protein] transferase | Isobutyryl-CoA + ACP <-> CoA + H+ + isobutyryl-ACP | cytosol | 2.3.1.0 | I597_RS01290 | -
rxn05409_c0: 2-methylpropionyl-ACP:malonyl-[acyl-carrier-protein] C-acyltransferase (decarboxylating) | Malonyl-acyl-carrierprotein- + isobutyryl-ACP -> CO2 + ACP + 4-methyl-3-oxo-pentanoyl-ACP | cytosol | 2.3.1.0 | I597_RS12415 and I597_RS00705 and I597_RS02860 and I597_RS05990 and I597_RS01950 | -
rxn05452_c0: 14-methyl-hexa-decanoyl-ACP:[acyl-carrier-protein] transferase | CoA + 2 H+ + 14-methyl-hexa-decanoyl-ACP <-> fa12coa + ACP | cytosol | 2.3.1.0 | I597_RS01290 | -
rxn10215_c0: anteisoheptadecanoyl-1-acylglycerol-3-phosphate O-acyltransferase | fa12coa + 1-anteisoheptadecanoyl-sn-glycerol 3-phosphate -> CoA + H+ + 1,2-dianteisoheptadecanoyl-sn-glycerol 3-phosphate | cytosol | 2.3.1.51 | I597_RS02735 | -
rxn10254_c0: anteisoheptadecanoyl-Diacylglycerol kinase | ATP + 1,2-Dianteisoheptadecanoyl-sn-glycerol <-> ADP + 1,2-dianteisoheptadecanoyl-sn-glycerol 3-phosphate | cytosol | 2.7.1.107 | I597_RS12705 | -
rxn10221_c0: anteisoheptadecanoyl-phosphatidate cytidylyltransferase | CTP + 1,2-dianteisoheptadecanoyl-sn-glycerol 3-phosphate <-> PPi + H+ + CDP-1,2-dianteisoheptadecanoylglycerol | cytosol | 2.7.7.41 | I597_RS14265 | -
rxn10227_c0: anteisoheptadecanoyl-CDPdiacylglycerol-serine O-phosphatidyltransferase | L-Serine + CDP-1,2-dianteisoheptadecanoylglycerol -> CMP + 2 H+ + Dianteisoheptadecanoylphosphatidylserine | cytosol | 2.7.8.8 | I597_RS07710 | -
rxn10233_c0: anteisoheptadecanoyl-phosphatidylserine decarboxylase | 2 H+ + Dianteisoheptadecanoylphosphatidylserine <-> CO2 + Dianteisoheptadecanoylphosphatidylethanolamine | cytosol | 4.1.1.65 | I597_RS14260 | -
bio1_biomass: GramNegativeBiomass auto biomass | 35.5403 H2O + 40.1102 ATP + 0.00309647 NAD + 0.00309647 NADP + 0.00309647 CoA + 0.00309647 FAD + 0.00309647 Pyridoxal phosphate + 0.00309647 S-Adenosyl-L-methionine + 0.219088 L-Glutamate + 0.00309647 Heme + 0.00309647 Mn2+ + 0.50987 Glycine + 0.00309647 Zn2+ + 0.427934 L-Alanine + 0.135407 GTP + 0.285438 L-Lysine + 0.200831 L-Aspartate + 0.00309647 GSH + 0.00309647 Sulfate + 0.246697 L-Arginine + 0.0841036 CTP + 0.219088 L-Glutamine + 0.179456 L-Serine + 0.00309647 TPP + 0.00309647 Cu2+ + 0.127801 L-Methionine + 0.0908319 UTP + 0.00309647 Ca2+ + 0.0472019 L-Tryptophan + 0.154519 L-Phenylalanine + 0.120677 L-Tyrosine + 0.0761465 L-Cysteine + 0.00309647 Tetrahydrofolate + 0.00309647 Cl- + 0.375389 L-Leucine + 0.019804 dATP + 0.00309647 Putrescine + 0.0792636 L-Histidine + 0.184355 L-Proline + 0.200831 L-Asparagine + 0.00309647 Co2+ + 0.352233 L-Valine + 0.211073 L-Threonine + 0.00309647 Calomide + 0.00309647 10-Formyltetrahydrofolate + 0.00309647 K+ + 0.00309647 Riboflavin + 0.0122413 dGTP + 0.00309647 Mg + 0.00309647 Spermidine + 0.241799 L-Isoleucine + 0.00309647 5-Methyltetrahydrofolate + 0.0122413 dCTP + 0.019804 TTP + 0.00309647 Siroheme + 0.0250106 Bactoprenyl diphosphate + 0.00309647 Fe2+ + 0.00309647 fe3 + 0.00309647 ACP + 0.00309647 2-Demethylmenaquinone 8 + 0.0250106 core oligosaccharide lipid A + 0.00309647 Menaquinone 8 + 0.010648 phosphatidylethanolamine dioctadecanoyl + 0.010648 Phosphatidylglycerol dioctadecanoyl + 0.00309647 Ubiquinone-8 + 0.0250106 Peptidoglycan polymer (n subunits) + 0.010648 Diisoheptadecanoylphosphatidylethanolamine + 0.010648 Dianteisoheptadecanoylphosphatidylethanolamine + 0.010648 Diisoheptadecanoylphosphatidylglycerol + 0.010648 Dianteisoheptadecanoylphosphatidylglycerol + 0.010648 Stearoylcardiolipin (B. subtilis) + 0.010648 Isoheptadecanoylcardiolipin (B. subtilis) + 0.010648 Anteisoheptadecanoylcardiolipin (B. subtilis) + Protein biosynthesis + DNA replication + RNA transcription -> 40 ADP + 39.9969 Phosphate + 0.484609 PPi + 40 H+ + 0.00309647 Dimethylbenzimidazole + 0.00309647 Cobinamide + Biomass + 0.00309647 apo-ACP + 0.0250106 Peptidoglycan polymer (n-1 subunits) | cytosol | - | - | -
rxn10199_c0: Peptidoglycan subunit synthesis | Undecaprenyl-diphospho-N-acetylmuramoyl--N-acetylglucosamine-L-ala-D-glu-meso-2-6-diaminopimeloyl-D-ala-D-ala + Peptidoglycan polymer (n-1 subunits) <-> Bactoprenyl diphosphate + Peptidoglycan polymer (n subunits) | cytosol | - | I597_RS04365 | -
rxn10260_c0: anteisoheptadecanoyl-CDPdiacylglycerol:sn-glycerol-3-phosphate 3-phosphatidyltransferase | Glycerol-3-phosphate + CDP-1,2-dianteisoheptadecanoylglycerol -> CMP + Dianteisoheptadecanoylphosphatidylglycerophosphate | cytosol | 2.7.8.5 | - | -
rxn10266_c0: anteisoheptadecanoyl-Phosphatidylglycerophosphate phosphohydrolase | H2O + Dianteisoheptadecanoylphosphatidylglycerophosphate -> Phosphate + H+ + Dianteisoheptadecanoylphosphatidylglycerol | cytosol | 3.1.3.27 | - | -
rxn10338_c0: anteisoheptadecanoyl-cardiolipin synthase | 2 Dianteisoheptadecanoylphosphatidylglycerol -> Glycerol + Anteisoheptadecanoylcardiolipin (B. subtilis) | cytosol | - | - | -
rxn10206_c0: anteisoheptadecanoyl-glycerol-3-phosphate O-acyltransferase | Glycerol-3-phosphate + fa12coa -> CoA + 1-anteisoheptadecanoyl-sn-glycerol 3-phosphate | cytosol | 2.3.1.15 | - | -
rxn05451_c0: 12-methyl-tetra-decanoyl-ACP:[acyl-carrier-protein] transferase | CoA + 2 H+ + 12-methyl-tetra-decanoyl-ACP <-> fa4coa + ACP | cytosol | 2.3.1.0 | I597_RS01290 | -
rxn10218_c0: anteisopentadecanoyl-1-acylglycerol-3-phosphate O-acyltransferase | fa4coa + 1-anteisopentadecanoyl-sn-glycerol 3-phosphate -> CoA + H+ + 1,2-dianteisopentadecanoyl-sn-glycerol 3-phosphate | cytosol | 2.3.1.51 | I597_RS02735 | -
rxn10224_c0: anteisopentadecanoyl-phosphatidate cytidylyltransferase | CTP + 1,2-dianteisopentadecanoyl-sn-glycerol 3-phosphate <-> PPi + H+ + CDP-1,2-dianteisopentadecanoylglycerol | cytosol | 2.7.7.41 | I597_RS14265 | -
rxn10230_c0: anteisopentadecanoyl-CDPdiacylglycerol-serine O-phosphatidyltransferase | L-Serine + CDP-1,2-dianteisopentadecanoylglycerol -> CMP + 2 H+ + Dianteisopentadecanoylphosphatidylserine | cytosol | 2.7.8.8 | I597_RS07710 | -
rxn10236_c0: anteisopentadecanoyl-phosphatidylserine decarboxylase | 2 H+ + Dianteisopentadecanoylphosphatidylserine <-> CO2 + Dianteisopentadecanoylphosphatidylethanolamine | cytosol | 4.1.1.65 | I597_RS14260 | -
rxn10257_c0: anteisopentadecanoyl-Diacylglycerol kinase | ATP + 1,2-Dianteisopentadecanoyl-sn-glycerol <-> ADP + 1,2-dianteisopentadecanoyl-sn-glycerol 3-phosphate | cytosol | 2.7.1.107 | I597_RS12705 | -
rxn05455_c0: 12-methyl-tridecanoyl-ACP:[acyl-carrier-protein] transferase | CoA + 2 H+ + 12-methyl-tridecanoyl-ACP <-> fa1coa + ACP | cytosol | 2.3.1.0 | I597_RS01290 | -
rxn10216_c0: isotetradecanoyl-1-acylglycerol-3-phosphate O-acyltransferase | fa1coa + 1-isotetradecanoyl-sn-glycerol 3-phosphate -> CoA + H+ + 1,2-diisotetradecanoyl-sn-glycerol 3-phosphate | cytosol | 2.3.1.51 | I597_RS02735 | -
rxn10222_c0: isotetradecanoyl-phosphatidate cytidylyltransferase | CTP + 1,2-diisotetradecanoyl-sn-glycerol 3-phosphate <-> PPi + H+ + CDP-1,2-diisotetradecanoylglycerol | cytosol | 2.7.7.41 | I597_RS14265 | -
rxn10228_c0: isotetradecanoyl-CDPdiacylglycerol-serine O-phosphatidyltransferase | L-Serine + CDP-1,2-diisotetradecanoylglycerol -> CMP + 2 H+ + Diisotetradecanoylphosphatidylserine | cytosol | 2.7.8.8 | I597_RS07710 | -
rxn10234_c0: isotetradecanoyl-phosphatidylserine decarboxylase | 2 H+ + Diisotetradecanoylphosphatidylserine <-> CO2 + Diisotetradecanoylphosphatidylethanolamine | cytosol | 4.1.1.65 | I597_RS14260 | -
rxn10255_c0: isotetradecanoyl-Diacylglycerol kinase | ATP + 1,2-Diisotetradecanoyl-sn-glycerol <-> ADP + 1,2-diisotetradecanoyl-sn-glycerol 3-phosphate | cytosol | 2.7.1.107 | I597_RS12705 | -
rxn05454_c0: 15-methyl-hexa-decanoyl-ACP:[acyl-carrier-protein] transferase | CoA + 2 H+ + 15-methyl-hexa-decanoyl-ACP <-> fa11coa + ACP | cytosol | 2.3.1.0 | I597_RS01290 | -
rxn10214_c0: isoheptadecanoyl-1-acylglycerol-3-phosphate O-acyltransferase | fa11coa + 1-isoheptadecanoyl-sn-glycerol 3-phosphate -> CoA + H+ + 1,2-diisoheptadecanoyl-sn-glycerol 3-phosphate | cytosol | 2.3.1.51 | I597_RS02735 | -
rxn10253_c0: isoheptadecanoyl-Diacylglycerol kinase | ATP + 1,2-Diisoheptadecanoyl-sn-glycerol <-> ADP + 1,2-diisoheptadecanoyl-sn-glycerol 3-phosphate | cytosol | 2.7.1.107 | I597_RS12705 | -
rxn10220_c0: isoheptadecanoyl-phosphatidate cytidylyltransferase | CTP + 1,2-diisoheptadecanoyl-sn-glycerol 3-phosphate <-> PPi + H+ + CDP-1,2-diisoheptadecanoylglycerol | cytosol | 2.7.7.41 | I597_RS14265 | -
rxn10226_c0: isoheptadecanoyl-CDPdiacylglycerol-serine O-phosphatidyltransferase | L-Serine + CDP-1,2-diisoheptadecanoylglycerol -> CMP + 2 H+ + Diisoheptadecanoylphosphatidylserine | cytosol | 2.7.8.8 | I597_RS07710 | -
rxn10232_c0: isoheptadecanoyl-phosphatidylserine decarboxylase | 2 H+ + Diisoheptadecanoylphosphatidylserine <-> CO2 + Diisoheptadecanoylphosphatidylethanolamine | cytosol | 4.1.1.65 | I597_RS14260 | -
rxn10259_c0: isoheptadecanoyl-CDPdiacylglycerol:sn-glycerol-3-phosphate 3-phosphatidyltransferase | Glycerol-3-phosphate + CDP-1,2-diisoheptadecanoylglycerol -> CMP + Diisoheptadecanoylphosphatidylglycerophosphate | cytosol | 2.7.8.5 | - | -
rxn10265_c0: isoheptadecanoyl-Phosphatidylglycerophosphate phosphohydrolase | H2O + Diisoheptadecanoylphosphatidylglycerophosphate -> Phosphate + H+ + Diisoheptadecanoylphosphatidylglycerol | cytosol | 3.1.3.27 | - | -
rxn10337_c0: isoheptadecanoyl-cardiolipin synthase | 2 Diisoheptadecanoylphosphatidylglycerol -> Glycerol + Isoheptadecanoylcardiolipin (B. subtilis) | cytosol | - | - | -
rxn10205_c0: isoheptadecanoyl-glycerol-3-phosphate O-acyltransferase | Glycerol-3-phosphate + fa11coa -> CoA + 1-isoheptadecanoyl-sn-glycerol 3-phosphate | cytosol | 2.3.1.15 | - | -
rxn05383_c0: 3-methylbutanoyl-CoA:[acyl-carrier-protein] transferase | Isovaleryl-CoA + ACP <-> CoA + H+ + isovaleryl-ACP | cytosol | 2.3.1.0 | I597_RS01290 | -
rxn05384_c0: 3-methylbutanoyl-ACP:malonyl-[acyl-carrier-protein] C-acyltransferase (decarboxylating) | Malonyl-acyl-carrierprotein- + isovaleryl-ACP -> CO2 + ACP + 5-methyl-3-oxo-hexanoyl-ACP | cytosol | 2.3.1.0 | I597_RS12415 and I597_RS00705 and I597_RS02860 and I597_RS05990 and I597_RS01950 | -
rxn05385_c0: 5-methyl-3-oxo-hexanoyl-ACP:NADP+ oxidoreductase | NADPH + H+ + 5-methyl-3-oxo-hexanoyl-ACP <-> NADP + 5-methyl-3-hydroxy-hexanoyl-ACP | cytosol | 1.1.1.0 | I597_RS09865 and I597_RS10715 and I597_RS06835 | -
rxn05386_c0: 5-methyl-3-hydroxy-hexanoyl-ACP hydro-lyase | 5-methyl-3-hydroxy-hexanoyl-ACP -> H2O + 5-methyl-trans-hex-2-enoyl-ACP | cytosol | 4.2.1.0 | - | -
rxn05439_c0: 5-methyl-trans-hex-2-enoyl-ACP:NAD+ oxidoreductase (A-specific) | NADH + H+ + 5-methyl-trans-hex-2-enoyl-ACP -> NAD + 5-methyl-hexanoyl-ACP | cytosol | 1.3.1.0 | I597_RS13600 | -
rxn05388_c0: 5-methyl-hexanoyl-ACP:malonyl-[acyl-carrier-protein] C-acyltransferase (decarboxylating) | Malonyl-acyl-carrierprotein- + 5-methyl-hexanoyl-ACP -> CO2 + ACP + 7-methyl-3-oxo-octanoyl-ACP | cytosol | 2.3.1.0 | I597_RS12415 and I597_RS00705 and I597_RS02860 and I597_RS05990 and I597_RS01950 | -
rxn05389_c0: 7-methyl-3-oxo-octanoyl-ACP:NADP+ oxidoreductase | NADPH + H+ + 7-methyl-3-oxo-octanoyl-ACP <-> NADP + 7-methyl-3-hydroxy-octanoyl-ACP | cytosol | 1.1.1.0 | I597_RS10715 and I597_RS09865 and I597_RS06835 | -
rxn05390_c0: 7-methyl-3-hydroxy-octanoyl-ACP hydro-lyase | 7-methyl-3-hydroxy-octanoyl-ACP -> H2O + 7-methyl-trans-oct-2-enoyl-ACP | cytosol | 4.2.1.0 | - | -
rxn05440_c0: 7-methyl-trans-oct-2-enoyl-ACP:NAD+ oxidoreductase (A-specific) | NADH + H+ + 7-methyl-trans-oct-2-enoyl-ACP -> NAD + 7-methyl-octanoyl-ACP | cytosol | 1.3.1.0 | I597_RS13600 | -
rxn05392_c0: 7-methyl-octanoyl-ACP:malonyl-[acyl-carrier-protein] C-acyltransferase (decarboxylating) | Malonyl-acyl-carrierprotein- + 7-methyl-octanoyl-ACP -> CO2 + ACP + 9-methyl-3-oxo-decanoyl-ACP | cytosol | 2.3.1.0 | I597_RS12415 and I597_RS00705 and I597_RS02860 and I597_RS05990 and I597_RS01950 | -
rxn05393_c0: 9-methyl-3-oxo-decanoyl-ACP:NADP+ oxidoreductase | NADPH + H+ + 9-methyl-3-oxo-decanoyl-ACP <-> NADP + 9-methyl-3-hydroxy-decanoyl-ACP | cytosol | 1.1.1.0 | I597_RS09865 and I597_RS10715 and I597_RS06835 | -
rxn05394_c0: 9-methyl-3-hydroxy-decanoyl-ACP hydro-lyase | 9-methyl-3-hydroxy-decanoyl-ACP -> H2O + 9-methyl-trans-dec-2-enoyl-ACP | cytosol | 4.2.1.0 | - | -
rxn05441_c0: 9-methyl-trans-dec-2-enoyl-ACP:NAD+ oxidoreductase (A-specific) | NADH + H+ + 9-methyl-trans-dec-2-enoyl-ACP -> NAD + 9-methyl-decanoyl-ACP | cytosol | 1.3.1.0 | I597_RS13600 | -
rxn05396_c0: 9-methyl-decanoyl-ACP:malonyl-[acyl-carrier-protein] C-acyltransferase (decarboxylating) | Malonyl-acyl-carrierprotein- + 9-methyl-decanoyl-ACP -> CO2 + ACP + 11-methyl-3-oxo-dodecanoyl-ACP | cytosol | 2.3.1.0 | I597_RS12415 and I597_RS00705 and I597_RS02860 and I597_RS05990 and I597_RS01950 | -
rxn05397_c0: 11-methyl-3-oxo-dodecanoyl-ACP:NADP+ oxidoreductase | NADPH + H+ + 11-methyl-3-oxo-dodecanoyl-ACP <-> NADP + 11-methyl-3-hydroxy-dodecanoyl-ACP | cytosol | 1.1.1.0 | I597_RS09865 and I597_RS10715 and I597_RS06835 | -
rxn05398_c0: 11-methyl-3-hydroxy-dodecanoyl-ACP hydro-lyase | 11-methyl-3-hydroxy-dodecanoyl-ACP -> H2O + 11-methyl-trans-dodec-2-enoyl-ACP | cytosol | 4.2.1.0 | - | -
rxn05442_c0: 11-methyl-trans-dodec-2-enoyl-ACP:NAD+ oxidoreductase (A-specific) | NADH + H+ + 11-methyl-trans-dodec-2-enoyl-ACP -> NAD + 11-methyl-dodecanoyl-ACP | cytosol | 1.3.1.0 | I597_RS13600 | -
rxn05400_c0: 11-methyl-dodecanoyl-ACP:malonyl-[acyl-carrier-protein] C-acyltransferase (decarboxylating) | Malonyl-acyl-carrierprotein- + 11-methyl-dodecanoyl-ACP -> CO2 + ACP + 13-methyl-3-oxo-tetra-decanoyl-ACP | cytosol | 2.3.1.0 | I597_RS12415 and I597_RS00705 and I597_RS02860 and I597_RS05990 and I597_RS01950 | -
rxn05401_c0: 13-methyl-3-oxo-tetra-decanoyl-ACP:NADP+ oxidoreductase | NADPH + H+ + 13-methyl-3-oxo-tetra-decanoyl-ACP <-> NADP + 13-methyl-3-hydroxy-tetra-decanoyl-ACP | cytosol | 1.1.1.0 | I597_RS09865 and I597_RS10715 and I597_RS06835 | -
rxn05402_c0: 13-methyl-3-hydroxy-tetra-decanoyl-ACP hydro-lyase | 13-methyl-3-hydroxy-tetra-decanoyl-ACP -> H2O + 13-methyl-trans-tetra-dec-2-enoyl-ACP | cytosol | 4.2.1.0 | - | -
rxn05443_c0: 13-methyl-trans-tetra-dec-2-enoyl-ACP:NAD+ oxidoreductase (A-specific) | NADH + H+ + 13-methyl-trans-tetra-dec-2-enoyl-ACP -> NAD + 13-methyl-tetra-decanoyl-ACP | cytosol | 1.3.1.0 | I597_RS13600 | -
rxn05404_c0: 13-methyl-tetra-decanoyl-ACP:malonyl-[acyl-carrier-protein] C-acyltransferase (decarboxylating) | Malonyl-acyl-carrierprotein- + 13-methyl-tetra-decanoyl-ACP -> CO2 + ACP + 15-methyl-3-oxo-hexa-decanoyl-ACP | cytosol | 2.3.1.0 | I597_RS12415 and I597_RS00705 and I597_RS02860 and I597_RS05990 and I597_RS01950 | -
rxn05405_c0: 15-methyl-3-oxo-hexa-decanoyl-ACP:NADP+ oxidoreductase | NADPH + H+ + 15-methyl-3-oxo-hexa-decanoyl-ACP <-> NADP + 15-methyl-3-hydroxy-hexa-decanoyl-ACP | cytosol | 1.1.1.0 | I597_RS10715 and I597_RS09865 and I597_RS06835 | -
rxn05406_c0: 15-methyl-3-hydroxy-hexa-decanoyl-ACP hydro-lyase | 15-methyl-3-hydroxy-hexa-decanoyl-ACP -> H2O + 15-methyl-trans-hexa-dec-2-enoyl-ACP | cytosol | 4.2.1.0 | - | -
rxn05444_c0: 15-methyl-trans-hexa-dec-2-enoyl-ACP:NAD+ oxidoreductase (A-specific) | NADH + H+ + 15-methyl-trans-hexa-dec-2-enoyl-ACP -> NAD + 15-methyl-hexa-decanoyl-ACP | cytosol | 1.3.1.0 | I597_RS13600 | -
rxn05410_c0: 4-methyl-3-oxo-pentanoyl-ACP:NADP+ oxidoreductase | NADPH + H+ + 4-methyl-3-oxo-pentanoyl-ACP <-> NADP + 4-methyl-3-hydroxy-pentanoyl-ACP | cytosol | 1.1.1.0 | I597_RS09865 and I597_RS10715 and I597_RS06835 | -
rxn05360_c0: 4-methyl-3-oxo-hexanoyl-ACP:NADP+ oxidoreductase | NADPH + H+ + 4-methyl-3-oxo-hexanoyl-ACP <-> NADP + 4-methyl-3-hydroxy-hexanoyl-ACP | cytosol | 1.1.1.0 | I597_RS10715 and I597_RS09865 and I597_RS06835 | -
rxn05361_c0: 4-methyl-3-hydroxy-hexanoyl-ACP hydro-lyase | 4-methyl-3-hydroxy-hexanoyl-ACP -> H2O + 4-methyl-trans-hex-2-enoyl-ACP | cytosol | 4.2.1.0 | - | -
rxn05433_c0: 4-methyl-trans-hex-2-enoyl-ACP:NAD+ oxidoreductase (A-specific) | NADH + H+ + 4-methyl-trans-hex-2-enoyl-ACP -> NAD + 4-methyl-hexanoyl-ACP | cytosol | 1.3.1.0 | I597_RS13600 | -
rxn05363_c0: 4-methyl-hexanoyl-ACP:malonyl-[acyl-carrier-protein] C-acyltransferase (decarboxylating) | Malonyl-acyl-carrierprotein- + 4-methyl-hexanoyl-ACP -> CO2 + ACP + 6-methyl-3-oxo-octanoyl-ACP | cytosol | 2.3.1.0 | I597_RS12415 and I597_RS00705 and I597_RS02860 and I597_RS05990 and I597_RS01950 | -
rxn05364_c0: 6-methyl-3-oxo-octanoyl-ACP:NADP+ oxidoreductase | NADPH + H+ + 6-methyl-3-oxo-octanoyl-ACP <-> NADP + 6-methyl-3-hydroxy-octanoyl-ACP | cytosol | 1.1.1.0 | I597_RS10715 and I597_RS09865 and I597_RS06835 | -
rxn05365_c0: 6-methyl-3-hydroxy-octanoyl-ACP hydro-lyase | 6-methyl-3-hydroxy-octanoyl-ACP -> H2O + 6-methyl-trans-oct-2-enoyl-ACP | cytosol | 4.2.1.0 | - | -
rxn05434_c0: 6-methyl-trans-oct-2-enoyl-ACP:NAD+ oxidoreductase (A-specific) | NADH + H+ + 6-methyl-trans-oct-2-enoyl-ACP -> NAD + 6-methyl-octanoyl-ACP | cytosol | 1.3.1.0 | I597_RS13600 | -
rxn05367_c0: 6-methyl-octanoyl-ACP:malonyl-[acyl-carrier-protein] C-acyltransferase (decarboxylating) | Malonyl-acyl-carrierprotein- + 6-methyl-octanoyl-ACP -> CO2 + ACP + 8-methyl-3-oxo-decanoyl-ACP | cytosol | 2.3.1.0 | I597_RS12415 and I597_RS00705 and I597_RS02860 and I597_RS05990 and I597_RS01950 | -
rxn05368_c0: 8-methyl-3-oxo-decanoyl-ACP:NADP+ oxidoreductase | NADPH + H+ + 8-methyl-3-oxo-decanoyl-ACP <-> NADP + 8-methyl-3-hydroxy-decanoyl-ACP | cytosol | 1.1.1.0 | I597_RS10715 and I597_RS09865 and I597_RS06835 | -
rxn05369_c0: 8-methyl-3-hydroxy-decanoyl-ACP hydro-lyase | 8-methyl-3-hydroxy-decanoyl-ACP -> H2O + 8-methyl-trans-dec-2-enoyl-ACP | cytosol | 4.2.1.0 | - | -
rxn05435_c0: 8-methyl-trans-dec-2-enoyl-ACP:NAD+ oxidoreductase (A-specific) | NADH + H+ + 8-methyl-trans-dec-2-enoyl-ACP -> NAD + 8-methyl-decanoyl-ACP | cytosol | 1.3.1.0 | I597_RS13600 | -
rxn05371_c0: 8-methyl-decanoyl-ACP:malonyl-[acyl-carrier-protein] C-acyltransferase (decarboxylating) | Malonyl-acyl-carrierprotein- + 8-methyl-decanoyl-ACP -> CO2 + ACP + 10-methyl-3-oxo-dodecanoyl-ACP | cytosol | 2.3.1.0 | I597_RS12415 and I597_RS00705 and I597_RS02860 and I597_RS05990 and I597_RS01950 | -